AGORA2 Haemophilus parahaemolyticus G321: Exchange/demand reaction
Organism: Haemophilus parahaemolyticus G321
123 reactions and 94 genes.
Reactions are grouped by the subsystem they have in other AGORA2 strains.

1. Demand for ATP, Cytosolic (DM_atp_c_)
   ATP + H2O -> ADP + H+ + phosphate  (cytoplasm)

2. DNA replication (dreplication)
   -> DNA replication  (cytoplasm)
   Genes: BN1185_RS00465 and BN1185_RS08375 and unknown genes and BN1185_RS09465 and BN1185_RS01270 and unknown gene and BN1185_RS08770 and BN1185_RS05970 and unknown genes and BN1185_RS00490 and BN1185_RS01160 and BN1185_RS08370 and unknown gene and BN1185_RS00485 and unknown genes and BN1185_RS02350 and BN1185_RS01920 and BN1185_RS06605 and unknown genes

3. Protein biosynthesis (pbiosynthesis)
   -> Protein biosynthesis  (cytoplasm)
   Genes: BN1185_RS08970 and BN1185_RS00845 and BN1185_RS08965 and (BN1185_RS07880 or BN1185_RS02870) and BN1185_RS00250 and BN1185_RS06945 and unknown gene and (BN1185_RS05080 or BN1185_RS07875) and BN1185_RS07215 and BN1185_RS05160 and BN1185_RS05155 and BN1185_RS01580 and BN1185_RS05675 and BN1185_RS01870 and BN1185_RS06930 and BN1185_RS03515 and BN1185_RS05100 and BN1185_RS03290 and unknown gene and BN1185_RS07295 and BN1185_RS06915 and BN1185_RS02195 and BN1185_RS09645 and BN1185_RS06955 and unknown gene and BN1185_RS06940 and BN1185_RS00420 and BN1185_RS09410 and BN1185_RS05980 and BN1185_RS07805 and BN1185_RS07610 and BN1185_RS06610 and BN1185_RS05110 and BN1185_RS06935 and unknown gene and BN1185_RS04805 and BN1185_RS05135 and BN1185_RS01365 and unknown gene and BN1185_RS05705 and BN1185_RS01370 and BN1185_RS06920 and BN1185_RS05115 and BN1185_RS07740 and BN1185_RS05275 and BN1185_RS05120 and BN1185_RS08940 and BN1185_RS05095 and BN1185_RS05995 and BN1185_RS00245 and unknown gene and BN1185_RS05090 and BN1185_RS08665 and BN1185_RS05130 and BN1185_RS06645 and BN1185_RS05170 and BN1185_RS06960 and BN1185_RS05105 and unknown gene and BN1185_RS06925 and BN1185_RS02390 and BN1185_RS06795 and BN1185_RS09650 and BN1185_RS05125 and BN1185_RS05065 and BN1185_RS08670 and BN1185_RS07730 and BN1185_RS06965 and BN1185_RS07700 and BN1185_RS05070 and BN1185_RS05075 and BN1185_RS00740 and BN1185_RS06950 and BN1185_RS03130 and BN1185_RS05055 and BN1185_RS04790 and BN1185_RS07725

4. RNA transcription (rtranscription)
   -> RNA transcription  (cytoplasm)
   Genes: BN1185_RS08945 and BN1185_RS07035 and unknown gene and BN1185_RS07030 and BN1185_RS07200 and BN1185_RS05060 and BN1185_RS00065 and unknown gene and BN1185_RS00620 and unknown genes and BN1185_RS00280 and BN1185_RS04795

Boundary reactions, cytoplasm, leaves the system: 5-deoxyribose; L-homocysteine.

Boundary reactions, cytoplasm, both ways: 4,5-dihydroxy-2,3-pentanedione; Produced biomass.

Boundary reactions, extracellular, both ways: meso-2,6-Diaminoheptanedioate; L-cysteate(1-); Acetate; Acetaldehyde; N-acetyl-D-glucosamine; 2-Oxoglutarate; L-alanine; L-alanyl-L-aspartate; L-alanyl-L-glutamine; L-alanyl-L-glutamate; L-alanylglycine; L-alanyl-L-histidine; L-alanyl-L-leucine; L-alanyl-L-threonine; Arbutin; L-arginine; L-asparagine; L-aspartate; butanesulfonate; calcium(2+); Cadmium; L-cysteinylglycine; Choline; Citrate; Chloride; Carbon dioxide; Co2+; Cu2+; ethanesulfonate; Ethanol; Fe2+; Fe3+; Folate; Formate; D-Fructose; Fumarate; D-Galactose; galactitol; D-Glucosamine; D-glucose; L-glutamate; Glycyl-L-asparagine; Glycyl-L-aspartate; Gly-Cys; Glycyl-L-glutamine; Glycyl-L-glutamate; Glycylleucine; Glycyl-L-methionine; Glycylphenylalanine; Glycylproline; Glycyl-L-tyrosine; Guanosine; proton; Water; Hexadecanoate (n-C16:0); hexanesulfonate; L-histidine; Hypoxanthine; L-isoleucine; Inosine; Isethionic acid; potassium; D-lactate; L-lactate; L-leucine; L-lysine; L-malate; Maltose; Maltohexaose; maltotriose; D-Mannose; D-Methionine; L-methionine; L-methionyl-L-alanine; L-methionine-R-sulfoxide; L-Methionine Sulfoxide; magnesium; Mn2+; D-Mannitol; 3-(n-Morpholino)Propanesulfonic Acid; methanesulfonate; Sodium; Nicotinate; Ammonium; O2; octadecanoate (n-C18:0); Ornithine; L-phenylalanine; Protoheme; hydrogenphosphate; (R)-Pantothenate; Diphosphate; Phenylpropanoate; L-proline; Putrescine; Salicin; D-glucitol; L-serine; Siroheme; sulfate; Spermidine; Succinate; Sucrose; sulfoacetate; Taurine; Thiamin; Thymidine; Trehalose; tetradecanoate (n-C14:0); L-tyrosine; uracil; Urea; L-valine; Xanthine; Zinc.